agita_genomic (mishakula-group/Dechloromonas_agitata_GSM): 2-methylcitrate cycle II
Organism: an organism or community that the file does not name
7 reactions and 6 genes.

reaction | equation | compartment | EC | gene rule | PMID
(2S,3R)-3-hydroxybutane-1,2,3-tricarboxylate pyruvate-lyase (succinate-forming) | Methylisocitrate-c0 <=> Pyruvate-c0 + Succinate-c0 | cytosol | 4.1.3.30 | NZ_KI912532_1_3467032_3468309 | -
methyisocitrate lyase, mitochondrial | 2-Methylcitrate-c0 <=> Pyruvate-c0 + Succinate-c0 | cytosol | 4.1.3.30 | NZ_KI912532_1_3467032_3468309 | -
ATP:propanoate adenylyltransferase | ATP-c0 + Propionate => PPi-c0 + Propionyladenylate | cytosol | 6.2.1.17 | NZ_KI912532_1_2342188_2344128 or NZ_KI912532_1_2902659_2904281 or NZ_KI912532_1_3363328_3361451 | -
Propionyladenylate:CoA propionyltransferase | CoA-c0 + Propionyladenylate => H+-c0 + AMP-c0 + Propionyl-CoA-c0 | cytosol | 6.2.1.17 | NZ_KI912532_1_2342188_2344128 or NZ_KI912532_1_2902659_2904281 or NZ_KI912532_1_3363328_3361451 | -
propanoyl-CoA:oxaloacetate C-propanoyltransferase (thioester-hydrolysing, 1-carboxyethyl-forming) | H2O-c0 + Oxaloacetate-c0 + Propionyl-CoA-c0 => H+-c0 + CoA-c0 + 2-Methylcitrate-c0 | cytosol | 2.3.3.5, 4.1.3.31 | NZ_KI912532_1_2239483_2240769 | -
Propanoate:CoA ligase (AMP-forming) | ATP-c0 + CoA-c0 + Propionate => PPi-c0 + H+-c0 + AMP-c0 + Propionyl-CoA-c0 | cytosol | 6.2.1.17 | NZ_KI912532_1_2342188_2344128 or NZ_KI912532_1_2902659_2904281 or NZ_KI912532_1_3363328_3361451 | -
(2S,3R)-3-Hydroxybutane-1,2,3-tricarboxylate hydro-lyase | Methylisocitrate-c0 <=> H2O-c0 + cis-2-Methylaconitate-c0 | cytosol | 4.2.1.99 | NZ_KI912532_1_2220418_2223012 | -

Genes: NZ_KI912532_1_3467032_3468309, NZ_KI912532_1_2342188_2344128, NZ_KI912532_1_2902659_2904281, NZ_KI912532_1_3363328_3361451, NZ_KI912532_1_2239483_2240769, NZ_KI912532_1_2220418_2223012